dapdiamides biosynthesis in an organism or community that the file does not name
Subsystem of bin_023 (David-Lee86/min-com-choc), a genome-scale metabolic model of an organism or community that the file does not name. It holds 13 reactions and 2 genes.

1. RXN-19819
   L-serine + ATP => O-phospho-L-serine + ADP + H+  (cytosol)

2. RXN-18395
   O-phospho-L-serine + L-glutamate => N-[(2S)-2-amino-2-carboxyethyl]-L-glutamate + phosphate  (cytosol)

3. RXN-18393
   N-[(2S)-2-amino-2-carboxyethyl]-L-glutamate + NAD+ + H2O => 2-oxoglutarate + L-2,3-diaminopropanoate + NADH + H+  (cytosol)

4. RXN-16989
   an N-3-fumaramoyl-(S)-2,3-diaminopropanoyl-[DdaD non-ribosomal peptide synthase] + 2-oxoglutarate + dioxygen => an N-3-(R,R)-epoxysuccinamoyl-(S)-2,3-diaminopropanoyl-[DdaD non-ribosomal peptide synthase] + succinate + CO2  (cytosol)

5. RXN-16990
   an N-3-(R,R)-epoxysuccinamoyl-(S)-2,3-diaminopropanoyl-[DdaD non-ribosomal peptide synthase] + H2O => N-3-(R,R)-epoxysuccinamoyl-(S)-2,3-diaminopropanoate + a DdaD non-ribosomal peptide synthase + H+  (cytosol)

6. RXN-16991
   N-3-(R,R)-epoxysuccinamoyl-(S)-2,3-diaminopropanoate + L-valine + ATP => N-(R,R)-3-epoxysuccinamoyl-(S)-2,3-diaminopropanoyl-L-valine + ADP + phosphate + H+  (cytosol)
   Genes: (bin_023_contig62_27691_28221_+) or (bin_023_contig62_26994_27689_+)

7. RXN-16987
   N-3-fumaramoyl-(S)-2,3-diaminopropanoyl-adenylate + a DdaD non-ribosomal peptide synthase => an N-3-fumaramoyl-(S)-2,3-diaminopropanoyl-[DdaD non-ribosomal peptide synthase] + AMP + H+  (cytosol)

8. RXN-16290
   ATP + fumarate + L-2,3-diaminopropanoate => AMP + diphosphate + N-3-fumaroyl-L-2,3-diaminopropanoate + H+  (cytosol)

9. RXN-16985
   N-3-fumaroyl-L-2,3-diaminopropanoate + L-glutamine + ATP + H2O => N-3-fumaramoyl-L-2,3-diaminopropanoate + L-glutamate + AMP + diphosphate + H+  (cytosol)

10. RXN-16988
   N-3-fumaramoyl-L-2,3-diaminopropanoate + ATP + H+ => N-3-fumaramoyl-(S)-2,3-diaminopropanoyl-adenylate + diphosphate  (cytosol)

11. RXN-16293
   N-3-fumaramoyl-L-2,3-diaminopropanoate + L-leucine + ATP => dapdiamide C + ADP + phosphate + H+  (cytosol)
   Genes: (bin_023_contig62_27691_28221_+) or (bin_023_contig62_26994_27689_+)

12. RXN-16292
   N-3-fumaramoyl-L-2,3-diaminopropanoate + L-isoleucine + ATP => dapdiamide B + ADP + phosphate + H+  (cytosol)
   Genes: (bin_023_contig62_27691_28221_+) or (bin_023_contig62_26994_27689_+)

13. RXN-16291
   N-3-fumaramoyl-L-2,3-diaminopropanoate + L-valine + ATP => dapdiamide A + ADP + phosphate + H+  (cytosol)
   Genes: (bin_023_contig62_27691_28221_+) or (bin_023_contig62_26994_27689_+)

Genes: bin_023_contig62_27691_28221_+, bin_023_contig62_26994_27689_+